Drug metabolism in Escherichia coli KO11
Subsystem of AGORA2 Escherichia coli KO11, a genome-scale metabolic model of Escherichia coli KO11, version 2.01. It holds 185 reactions and 4 genes.

1. 1-hydroxy S-ibuprofen beta-glucuronidase
   1-hydroxy S-ibuprofen-glucuronide + H2O -> 1-hydroxy S-ibuprofen + D-glucuronate + H+  (cytosol)
   Genes: 595495.5.2194_56.peg

2. 1-OH-midazolam-glucuronide beta-glucuronidase
   1-OH-midazolam-glucuronide + H2O -> 1-OH-midazolam + D-glucuronate  (cytosol)
   Genes: 595495.5.2194_56.peg

3. 2-hydroxy-atorvastatin-acyl-glucuronide beta-glucuronidase
   2-hydroxy-atorvastatin-acyl-glucuronide + H2O -> 2-hydroxy-atorvastatin-acid / ortho-hydroxy-atorvastatin acid + D-glucuronate + H+  (cytosol)
   Genes: 595495.5.2194_56.peg

4. 2-hydroxy-atorvastatin-lactone-glucuronide beta-glucuronidase
   2-hydroxy-atorvastatin-lactone-glucuronide + H2O -> 2-hydroxy-atorvastatin-lactone / ortho-hydroxy-atorvastatin lactone + D-glucuronate  (cytosol)
   Genes: 595495.5.2194_56.peg

5. 2-hydroxy-S-ibuprofen beta-glucuronidase
   2-hydroxy S-ibuprofen-glucuronide + H2O -> 2-hydroxy-S-ibuprofen + D-glucuronate + H+  (cytosol)
   Genes: 595495.5.2194_56.peg

6. 2-Hydroxy Carbamazepine Glucuronide beta-glucuronidase
   2-Hydroxy Carbamazepine Glucuronide + H2O -> 2-Hydroxycarbamazepine + D-glucuronate  (cytosol)
   Genes: 595495.5.2194_56.peg

7. 2-Hydroxymetronidazole Glucuronide beta-glucuronidase
   2-Hydroxymetronidazole Glucuronide + H2O -> 2-Hydroxymetronidazole + D-glucuronate  (cytosol)
   Genes: 595495.5.2194_56.peg

8. 3-hydroxy S-ibuprofen beta-glucuronidase
   3-hydroxy S-ibuprofen-glucuronide + H2O -> 3-hydroxy S-ibuprofen + D-glucuronate + H+  (cytosol)
   Genes: 595495.5.2194_56.peg

9. 3-Hydroxy Carbamazepine Glucuronide beta-glucuronidase
   3-Hydroxy Carbamazepine Glucuronide + H2O -> 3-Hydroxycarbamazepine + D-glucuronate  (cytosol)
   Genes: 595495.5.2194_56.peg

10. 3-Hydroxydesloratadine Glucuronide beta-glucuronidase
   3-Hydroxydesloratadine Glucuronide + H2O -> 3-Hydroxydesloratadine + D-glucuronate  (cytosol)
   Genes: 595495.5.2194_56.peg

11. 3-Hydroxy N-Desethylamiodarone Glucuronide (3-Hydroxy_MDEA_Glc) (M15) beta-glucuronidase
   3-Hydroxy N-Desethylamiodarone Glucuronide (3-Hydroxy_MDEA_Glc) (M15) + H2O -> 3-Hydroxy N-Desethylamiodarone (3-Hydroxy_MDEA) (M8) + D-glucuronate  (cytosol)
   Genes: 595495.5.2194_56.peg

12. 3-Hydroxymorphinan O-Glucuronide beta-glucuronidase
   3-Hydroxymorphinan O-Glucuronide + H2O -> 3-Hydroxymorphinan + D-glucuronate  (cytosol)
   Genes: 595495.5.2194_56.peg

13. 4-Dehydroxytempol 1-O-Glucuronide beta-glucuronidase
   4-Dehydroxytempol 1-O-Glucuronide + H2O -> 4-Dehydroxytempol + D-glucuronate + H+  (cytosol)
   Genes: 595495.5.2194_56.peg

14. 4-OH-midazolam-glucuronide beta-glucuronidase
   4-OH-midazolam-glucuronide + H2O -> 4-OH-midazolam + D-glucuronate  (cytosol)
   Genes: 595495.5.2194_56.peg

15. 4-Hydroxydiclofenac Glucuronide beta-glucuronidase
   4-Hydroxydiclofenac Glucuronide + H2O -> 4-Hydroxydiclofenac + D-glucuronate + H+  (cytosol)
   Genes: 595495.5.2194_56.peg

16. 4-Hydroxybenzyl Ketoprofen Glucuronide beta-glucuronidase
   4-Hydroxybenzyl Ketoprofen Glucuronide + H2O -> 4-Hydroxybenzyl Ketoprofen + D-glucuronate + H+  (cytosol)
   Genes: 595495.5.2194_56.peg

17. 4-Hydroxy Levamisole Glucuronide beta-glucuronidase
   4-Hydroxy Levamisole Glucuronide + H2O -> 4-Hydroxy Levamisole (M1) + D-glucuronate  (cytosol)
   Genes: 595495.5.2194_56.peg

18. 4-Hydroxymethamphetamine Glucuronide beta-glucuronidase
   4-Hydroxymethamphetamine Glucuronide + H2O -> 4-Hydroxymethamphetamine + D-glucuronate + H+  (cytosol)
   Genes: 595495.5.2194_56.peg

19. 4-Hydroxypropranolol Glucuronide beta-glucuronidase
   4-Hydroxypropranolol Glucuronide + H2O -> 4-Hydroxypropanolol + D-glucuronate  (cytosol)
   Genes: 595495.5.2194_56.peg

20. 4-Hydroxy Triazolam Glucuronide beta-glucuronidase
   4-Hydroxy Triazolam Glucuronide + H2O -> 4-Hydroxytriazolam + D-glucuronate  (cytosol)
   Genes: 595495.5.2194_56.peg

21. 4-Hydroxyvoriconazole Glucuronide beta-glucuronidase
   4-Hydroxyvoriconazole Glucuronide + H2O -> 4-Hydroxyvoriconazole + D-glucuronate + H+  (cytosol)
   Genes: 595495.5.2194_56.peg

22. Dihydrouracil Dehydrogenase (NADP) (5,6-dihydro-fluorouracil)
   5,6-Dihydro-5-fluorouracil + NADP+ <-> 5-Fluorouracil + H+ + NADPH  (cytosol)
   Genes: 595495.5.1639_36.peg

23. 5-hydroxy-fluvastatin-glucuronide beta-glucuronidase
   5-hydroxy-fluvastatin-glucuronide + H2O -> 5-hydroxy-fluvastatin + D-glucuronate  (cytosol)
   Genes: 595495.5.2194_56.peg

24. 5-Hydroxy-Sulfapyridine-O-Glucuronide beta-glucuronidase
   5-Hydroxy-Sulfapyridine-O-Glucuronide + H2O -> 5-Hydroxy-Sulfapyridine + D-glucuronate + H+  (cytosol)
   Genes: 595495.5.2194_56.peg

25. 6-beta-OH-gliclazide-glucuronide beta-glucuronidase
   6-beta-OH-gliclazide-glucuronide + H2O -> 6-beta-OH-gliclazide + D-glucuronate  (cytosol)
   Genes: 595495.5.2194_56.peg

26. 6-hydroxy-fluvastatin-glucuronide beta-glucuronidase
   6-hydroxy-fluvastatin-glucuronide + H2O -> 6-hydroxy-fluvastatin + D-glucuronate  (cytosol)
   Genes: 595495.5.2194_56.peg

27. 7-beta-OH-gliclazide beta-glucuronidase
   7-beta-OH-gliclazide-glucuronide + H2O -> 7-beta-OH-gliclazide + D-glucuronate  (cytosol)
   Genes: 595495.5.2194_56.peg

28. 7-hydroxy-Efavirenz Glucuronide beta-glucuronidase
   7-hydroxy-Efavirenz Glucuronide + H2O -> 7-hydroxy-Efavirenz + D-glucuronate + H+  (cytosol)
   Genes: 595495.5.2194_56.peg

29. 8 14-Dihydroxyefavirenz Glucuronide beta-glucuronidase
   8,14-Dihydroxyefavirenz Glucuronide + H2O -> 8,14-Dihydroxyefavirenz + D-glucuronate + H+  (cytosol)
   Genes: 595495.5.2194_56.peg

30. 8-hydroxy-Efavirenz Glucuronide beta-glucuronidase
   8-hydroxy-Efavirenz Glucuronide + H2O -> 8-hydroxy-Efavirenz + D-glucuronate + H+  (cytosol)
   Genes: 595495.5.2194_56.peg

31. 5-aminosalicylic acid acetylation
   5-Aminosalicylic Acid (Mesalamine) + Acetyl-CoA -> N-Acetyl-5-Aminosalicylic Acid + CoA  (cytosol)
   Genes: 595495.5.2383_48.peg

32. Acetaminophen glucuronide beta-glucuronidase
   Acetaminophen glucuronide + H2O -> acetaminophen/ paracetamol + D-glucuronate  (cytosol)
   Genes: 595495.5.2194_56.peg

33. Acetaminophen Glucuronide beta-glucuronidase
   Acetaminophen Glucuronide + H2O -> acetaminophen/ paracetamol + D-glucuronate  (cytosol)
   Genes: 595495.5.2194_56.peg

34. Acetyl 4-Aminobenzoylglycine Glucuronide beta-glucuronidase
   Acetyl 4-Aminobenzoylglycine Glucuronide + H2O -> Acetyl 4-Aminobenzoylglycine + D-glucuronate  (cytosol)
   Genes: 595495.5.2194_56.peg

35. Glycerone Phosphate Phosphohydrolase (Fostamatinib), periplasmatic
   O2 [periplasm] + R788 (Fostamatinib) [periplasm] -> CO2 [periplasm] + H+ [cytosol] + phosphate [cytosol] + R406 [periplasm]

36. 4-Hydroxyalprazolam Glucuronide beta-glucuronidase
   4-Hydroxyalprazolam Glucuronide + H2O -> 4-Hydroxyalprazolam + D-glucuronate  (cytosol)
   Genes: 595495.5.2194_56.peg

37. Alpha-Hydroxyalprazolam Glucuronide beta-glucuronidase
   Alpha-Hydroxyalprazolam Glucuronide + H2O -> Alpha-Hydroxyalprazolam + D-glucuronate  (cytosol)
   Genes: 595495.5.2194_56.peg

38. Desmethylalfentanil Glucuronide (AM14 Glucuronide) beta-glucuronidase
   Desmethylalfentanil Glucuronide (AM14 Glucuronide) + H2O -> Desmethylalfentanil (AM14) + D-glucuronate + H+  (cytosol)
   Genes: 595495.5.2194_56.peg

39. AM1c-glucuronide (cyclosporine) beta-glucuronidase
   AM1c-glucuronide (cyclosporine) + H2O -> AM1c (cyclosporine) + D-glucuronate  (cytosol)
   Genes: 595495.5.2194_56.peg

40. N-(4-Hydroxyphenyl)Propanamide Glucuronide (AM5 Glucuronide) beta-glucuronidase
   N-(4-Hydroxyphenyl)Propanamide Glucuronide (AM5 Glucuronide) + H2O -> N-(4-Hydroxyphenyl)Propanamide (AM5) + D-glucuronate + H+  (cytosol)
   Genes: 595495.5.2194_56.peg

41. Desmethylnoralfentanil Glucuronide (AM6 Glucuronide) beta-glucuronidase
   Desmethylnoralfentanil Glucuronide (AM6 Glucuronide) + H2O -> Desmethylnoralfentanil (AM6) + D-glucuronate + H+  (cytosol)
   Genes: 595495.5.2194_56.peg

42. Carboxylamiodarone Glucuronide (M19) beta-glucuronidase
   Carboxylamiodarone Glucuronide (M19) + H2O -> Carboxylamiodarone (M12) + D-glucuronate + H+  (cytosol)
   Genes: 595495.5.2194_56.peg

43. Amiodarone Glucuronide (M16) beta-glucuronidase
   Amiodarone Glucuronide (M16) + H2O -> Amiodarone + D-glucuronate + H+  (cytosol)
   Genes: 595495.5.2194_56.peg

44. Amantadine M6 Glucuronide beta-glucuronidase
   Amantadine M6 Glucuronide + H2O -> Oxidation Product Of M3 M6 + D-glucuronate  (cytosol)
   Genes: 595495.5.2194_56.peg

45. 4-Aminobenzoylglycine Glucuronide beta-glucuronidase
   4-Aminobenzoylglycine Glucuronide + H2O -> 4-Aminobenzoylglycine + D-glucuronate  (cytosol)
   Genes: 595495.5.2194_56.peg

46. atorvastatin-acyl-glucuronide / G2 beta-glucuronidase
   atorvastatin-acyl-glucuronide / G2 -> atorvastatin-lactone + D-glucuronate  (cytosol)
   Genes: 595495.5.2194_56.peg

47. atorvastatin-ether-glucuronide -G1 beta-glucuronidase
   atorvastatin-ether-glucuronide -G1 + 2 H2O -> atorvastatin-acid + 2 D-glucuronate  (cytosol)
   Genes: 595495.5.2194_56.peg

48. atorvastatin-lactone-ether-glucuronide / G3 beta-glucuronidase
   atorvastatin-lactone-ether-glucuronide / G3 + H2O -> atorvastatin-lactone + D-glucuronate  (cytosol)
   Genes: 595495.5.2194_56.peg

49. Bis-(P-Hydroxy-Phenyl)-Pyridyl-2-Methane Glucuronide beta-glucuronidase
   Bis-(P-Hydroxy-Phenyl)-Pyridyl-2-Methane Glucuronide + H2O -> (Bis-(P-Hydroxyphenyl)-Pyridyl-2-Methane + D-glucuronate + H+  (cytosol)
   Genes: 595495.5.2194_56.peg

50. BILR M10 beta-glucuronidase
   BILR M10 + H2O -> BILR 355 + D-glucuronate + H+  (cytosol)
   Genes: 595495.5.2194_56.peg

51. BILR M12 beta-glucuronidase
   BILR M12 + H2O -> BILR M7 + D-glucuronate + H+  (cytosol)
   Genes: 595495.5.2194_56.peg

52. BILR M15 beta-glucuronidase
   BILR M15 + H2O -> BILR M14 + D-glucuronate + H+  (cytosol)
   Genes: 595495.5.2194_56.peg

53. BILR M16 beta-glucuronidase
   BILR M16 + H2O -> BILR 355 + D-glucuronate + H+  (cytosol)
   Genes: 595495.5.2194_56.peg

54. Bosentan Glucuronide beta-glucuronidase
   Bosentan Glucuronide + H2O -> Bosentan + D-glucuronate + H+  (cytosol)
   Genes: 595495.5.2194_56.peg

55. Benzoic Acid Glucuronide beta-glucuronidase
   Benzoic Acid Glucuronide + H2O -> benzoate + D-glucuronate + H+  (cytosol)
   Genes: 595495.5.2194_56.peg

56. Chloramphenicol Microbiota nitroreduction, periplasmatic
   Chloramphenicol [periplasm] + H+ [cytosol] + NADPH [cytosol] <-> H2O [cytosol] + NADP+ [cytosol] + Nitrosochloramphenicol [periplasm]

57. S-carboxy ibuprofen beta-glucuronidase
   S-carboxy ibuprofen glucuronide + H2O -> S-carboxy ibuprofen + D-glucuronate + H+  (cytosol)
   Genes: 595495.5.2194_56.peg

58. Carbamazepine Glucuronide beta-glucuronidase
   Carbamazepine Glucuronide + H2O -> Carbamazepine + D-glucuronate  (cytosol)
   Genes: 595495.5.2194_56.peg

59. Cytochrome Cbb3 oxidase (Ubiquinol), periplasmatic
   4 H+ [cytosol] + 0.5 O2 [cytosol] + Ubiquinol-8 [cytosol] -> H2O [cytosol] + 4 H+ [periplasm] + Ubiquinone-8 [cytosol]

60. CD6168 Glucuronide beta-glucuronidase
   CD6168 Glucuronide + H2O -> CD6168 + D-glucuronate + 2 H+  (cytosol)
   Genes: 595495.5.2194_56.peg

61. Chloramphenicol 3-Glucuronide beta-glucuronidase
   Chloramphenicol 3-Glucuronide + H2O -> Chloramphenicol + D-glucuronate  (cytosol)
   Genes: 595495.5.2194_56.peg

62. Carboxycelecoxib Glucuronide beta-glucuronidase
   Carboxycelecoxib Glucuronide + H2O -> Carboxycelecoxib + D-glucuronate + H+  (cytosol)
   Genes: 595495.5.2194_56.peg

63. Celecoxib Glucuronide beta-glucuronidase
   Celecoxib Glucuronide + H2O -> Celecoxib + D-glucuronate  (cytosol)
   Genes: 595495.5.2194_56.peg

64. Clopidogrel Acyl-Beta-D-Glucuronide beta-glucuronidase
   Clopidogrel Acyl-Beta-D-Glucuronide + H2O -> Clopidogrel Carboxylic Acid + D-glucuronate  (cytosol)
   Genes: 595495.5.2194_56.peg

65. cerivastatin-M1-glucuronide beta-glucuronidase
   cerivastatin-M1-glucuronide + H2O -> cerivastatin-M1 + D-glucuronate  (cytosol)
   Genes: 595495.5.2194_56.peg

66. cerivastatin-M23-glucuronide beta-glucuronidase
   cerivastatin-M23-glucuronide + H2O -> cerivastatin-M23 + D-glucuronate  (cytosol)
   Genes: 595495.5.2194_56.peg

67. Clonazepam Microbiota nitroreduction, periplasmatic
   Clonazepam [periplasm] + 3 H+ [cytosol] + 3 NADPH [cytosol] <-> 7-Aminoclonazepam [periplasm] + 2 H2O [cytosol] + 3 NADP+ [cytosol]

68. Deaminated Amiodarone Glucuronide (M14) beta-glucuronidase
   Deaminated Amiodarone Glucuronide (M14) + H2O -> Deaminated Amiodarone (M5) + D-glucuronate  (cytosol)
   Genes: 595495.5.2194_56.peg

69. Diclofenac Acyl Glucuronide beta-glucuronidase
   Diclofenac Acyl Glucuronide + H2O -> Diclofenac + D-glucuronate + H+  (cytosol)
   Genes: 595495.5.2194_56.peg

70. Di-N-Desethylamiodarone Glucuronide Conjugate (DDEA_Glc) beta-glucuronidase
   Di-N-Desethylamiodarone Glucuronide Conjugate (DDEA_Glc) + H2O -> Di-N-Desethylamiodarone (DDEA) + D-glucuronate  (cytosol)
   Genes: 595495.5.2194_56.peg

71. Desmethylastemozole Glucuronide beta-glucuronidase
   Desmethylastemozole Glucuronide + H2O -> Desmethylastemizole + D-glucuronate  (cytosol)
   Genes: 595495.5.2194_56.peg

72. Digoxin 16-Glucuronide beta-glucuronidase
   Digoxin 16-Glucuronide + H2O -> Digoxin + D-glucuronate + H+  (cytosol)
   Genes: 595495.5.2194_56.peg

73. Deleobuvir Glucuronide beta-glucuronidase
   Deleobuvir Glucuronide + H2O -> Deleobuvir + D-glucuronate + 2 H+  (cytosol)
   Genes: 595495.5.2194_56.peg

74. Donepezil Metabolite M11 beta-glucuronidase
   Donepezil Metabolite M11 + H2O -> 6-O-Desmethyldonepezil + D-glucuronate  (cytosol)
   Genes: 595495.5.2194_56.peg

75. Donepezil Metabolite M12 beta-glucuronidase
   Donepezil Metabolite M12 + H2O -> 5-O-Desmethyl Donepezil + D-glucuronate  (cytosol)
   Genes: 595495.5.2194_56.peg

76. Donepezil Metabolite M13 beta-glucuronidase
   Donepezil Metabolite M13 + H2O -> Donepezil Metabolite M9 + D-glucuronate  (cytosol)
   Genes: 595495.5.2194_56.peg

77. Donepezil Metabolite M14 beta-glucuronidase
   Donepezil Metabolite M14 + H2O -> Donepezil Metabolite M9 + D-glucuronate  (cytosol)
   Genes: 595495.5.2194_56.peg

78. Etravarine Dihydroxylated Glucuronide beta-glucuronidase
   Etravarine Dihydroxylated Glucuronide + H2O -> Etravarine Dihydroxylated (M4, M5, M6) + D-glucuronate + H+  (cytosol)
   Genes: 595495.5.2194_56.peg

79. Dihydroxyvoriconazole Glucuronide beta-glucuronidase
   Dihydroxyvoriconazole Glucuronide + H2O -> Dihydroxyvoriconazole + D-glucuronate + H+  (cytosol)
   Genes: 595495.5.2194_56.peg

80. Dextrorphan O-Glucuronide beta-glucuronidase
   Dextrorphan O-Glucuronide + H2O -> Dextrorphan + D-glucuronate + H+  (cytosol)
   Genes: 595495.5.2194_56.peg

81. Efavirenz Glucuronide beta-glucuronidase
   Efavirenz Glucuronide + H2O -> Efavirenz + D-glucuronate + H+  (cytosol)
   Genes: 595495.5.2194_56.peg

82. Eltrombopag Glucuronide (M2) beta-glucuronidase
   Eltrombopag Glucuronide (M2) + H2O -> Eltrombopag + D-glucuronate + H+  (cytosol)
   Genes: 595495.5.2194_56.peg

83. Eltrombopag M4 (Glucuronide Conjugate) beta-glucuronidase
   Eltrombopag M4 (Glucuronide Conjugate) + H2O -> D-glucuronate + H+ + Sb_Y (Intermediate Of M4)  (cytosol)
   Genes: 595495.5.2194_56.peg

84. Estradiol-17-glucuronide beta-glucuronidase
   17beta-estradiol 3-glucosiduronic acid + H2O -> Estradiol c + D-glucuronate + H+  (cytosol)
   Genes: 595495.5.2194_56.peg

85. Estriol-16-glucuronide beta-glucuronidase
   16-Glucuronide-estriol + H2O -> Estriol c + D-glucuronate + H+  (cytosol)
   Genes: 595495.5.2194_56.peg

86. Estrone-3-glucuronide beta-glucuronidase
   estrone 3-glucosiduronic acid + H2O -> Estrone cytosol + D-glucuronate + H+  (cytosol)
   Genes: 595495.5.2194_56.peg

87. Ezetimibe Glucuronide beta-glucuronidase
   Ezetimibe Glucuronide + H2O -> Ezetimibe + D-glucuronate  (cytosol)
   Genes: 595495.5.2194_56.peg

88. Cytosine Deaminase (5-Fluorocytosine)
   5-Fluorocytosine + H2O + H+ -> 5-Fluorouracil + Ammonium  (cytosol)
   Genes: 595495.5.3556.peg

89. Cytosine Deaminase (5-Fluorocytosine), periplasmatic
   5-Fluorocytosine + H2O + H+ -> 5-Fluorouracil + Ammonium  (periplasm)

90. fluvstatin-glucuronide beta-glucuronidase
   fluvstatin-glucuronide + H2O -> fluvastatin + D-glucuronate  (cytosol)
   Genes: 595495.5.2194_56.peg

91. des-isopropyl-dihydro-fluvastatin-tetranor-glucuronide beta-glucuronidase
   des-isopropyl-dihydro-fluvastatin-tetranor-glucuronide + H2O -> des-isopropyl-dihydro-fluvastatin-tetranor + D-glucuronate  (cytosol)
   Genes: 595495.5.2194_56.peg

92. Galantamine Glucuronide beta-glucuronidase
   Galantamine Glucuronide + H2O -> D-glucuronate + Galantamine  (cytosol)
   Genes: 595495.5.2194_56.peg

93. Gemfibrozil 1-O-Beta-Glucuronide beta-glucuronidase
   Gemfibrozil 1-O-Beta-Glucuronide + H2O -> D-glucuronate + Gemfibrozil + H+  (cytosol)
   Genes: 595495.5.2194_56.peg

94. M3 Glucuronide beta-glucuronidase
   M3 Glucuronide + H2O -> D-glucuronate + Gemfibrozil M3 (Benzoic Acid Metabolite) + H+  (cytosol)
   Genes: 595495.5.2194_56.peg

95. M2 Glucuronide beta-glucuronidase
   M2 Glucuronide + H2O -> D-glucuronate + Gemfibrozil M2 (Benzyl Alcohol Metabolite) + H+  (cytosol)
   Genes: 595495.5.2194_56.peg

96. M1 Glucuronide beta-glucuronidase
   M1 Glucuronide + H2O -> D-glucuronate + Gemfibrozil M1 (4-Ring Hydroxylated Metabolite) + H+  (cytosol)
   Genes: 595495.5.2194_56.peg

97. glucuronide-thiomethyl-acetaminophen conjugate beta-glucuronidase
   glucuronide-thiomethyl-acetaminophen conjugate + H2O -> D-glucuronate + thiomethyl-conjugate-acetaminophen  (cytosol)
   Genes: 595495.5.2194_56.peg

98. H+/K+ Gastric/Non-Gastric P-ATPase And ABC ATPase, periplasmatic, EC 3.6.3.10, 3.6.3.12
   ATP [cytosol] + H2O [cytosol] + potassium [periplasm] -> ADP [cytosol] + H+ [periplasm] + potassium [cytosol] + phosphate [cytosol]

99. Hesperetin 3 7-Diglucuronide beta-glucuronidase
   H2O + Hesperetin 3,7-Diglucuronide -> D-glucuronate + Hesperetin 7-O-Glucuronide (Aglycone Of Hesperidin)  (cytosol)
   Genes: 595495.5.2194_56.peg

100. Hesperetin 7-O-Glucuronide (Aglycone Of Hesperidin) beta-glucuronidase
   H2O + Hesperetin 7-O-Glucuronide (Aglycone Of Hesperidin) -> D-glucuronate + Hesperetin  (cytosol)
   Genes: 595495.5.2194_56.peg

101. Hesperetin 3 7-Diglucuronide beta-glucuronidase
   H2O + Hesperetin 3,7-Diglucuronide -> D-glucuronate + Hesperetin 3-O-Glucuronide (Aglycone Of Hesperidin)  (cytosol)
   Genes: 595495.5.2194_56.peg

102. Hesperetin 3-O-Glucuronide (Aglycone Of Hesperidin) beta-glucuronidase
   H2O + Hesperetin 3-O-Glucuronide (Aglycone Of Hesperidin) -> D-glucuronate + Hesperetin  (cytosol)
   Genes: 595495.5.2194_56.peg

103. Hesperetin 3-O-Glucuronide 7-Sulfate beta-glucuronidase
   H2O + Hesperetin 3-O-Glucuronide 7-Sulfate -> D-glucuronate + H+ + Hesperetin 7-O-Sulfate  (cytosol)
   Genes: 595495.5.2194_56.peg

104. Hesperetin 7-O-Glucuronide 3-Sulfate beta-glucuronidase
   H2O + Hesperetin 7-O-Glucuronide 3-Sulfate -> D-glucuronate + H+ + Hesperetin 3-O-Sulfate  (cytosol)
   Genes: 595495.5.2194_56.peg

105. ibuprofen acyl glucuronide beta-glucuronidase
   H2O + ibuprofen acyl glucuronide -> D-glucuronate + H+ + ibuprofen-S  (cytosol)
   Genes: 595495.5.2194_56.peg

106. Indomethacin Glucuronide beta-glucuronidase
   H2O + Indomethacin Glucuronide -> D-glucuronate + H+ + Indomethacin  (cytosol)
   Genes: 595495.5.2194_56.peg

107. Indanyl Glucuronide M1 beta-glucuronidase
   H2O + Indanyl Glucuronide M1 -> D-glucuronate + H+ + Indinavir  (cytosol)
   Genes: 595495.5.2194_56.peg

108. 5-aminosalicylic acid acetylation
   Acetyl-CoA + Isoniazid <-> N-Acetylisoniazid + CoA  (cytosol)
   Genes: 595495.5.2383_48.peg

109. Isosorbide 5-Mononitrate 2-Beta-D-Glucuronide beta-glucuronidase
   H2O + Isosorbide 5-Mononitrate 2-Beta-D-Glucuronide -> D-glucuronate + Isosorbide 5-Mononitrate  (cytosol)
   Genes: 595495.5.2194_56.peg

110. Ketoprofen Glucuronide beta-glucuronidase
   H2O + Ketoprofen Glucuronide -> D-glucuronate + H+ + Ketoprofen (2-(3-Benzoylphenyl)Propionic Acid)  (cytosol)
   Genes: 595495.5.2194_56.peg

111. Losartan-N1-glucuronide beta-glucuronidase
   H2O + Losartan-N1-glucuronide -> D-glucuronate + H+ + Losartan  (cytosol)
   Genes: 595495.5.2194_56.peg

112. Losartan-M4 (glucuronide derivative) beta-glucuronidase
   H2O + Losartan-M4 (glucuronide derivative) -> D-glucuronate + H+ + Losartan-E3174/ losartan-M6  (cytosol)
   Genes: 595495.5.2194_56.peg

113. Losartan-N2-glucuronide / Losartan-M7 beta-glucuronidase
   H2O + Losartan-N2-glucuronide / Losartan-M7 -> D-glucuronate + H+ + Losartan  (cytosol)
   Genes: 595495.5.2194_56.peg

114. Midazolam-glucuronide beta-glucuronidase
   H2O + Midazolam-Glucuronide -> D-glucuronate + H+ + Midazolam  (cytosol)
   Genes: 595495.5.2194_56.peg

115. Midazolam Glucuronide beta-glucuronidase
   H2O + Midazolam Glucuronide -> D-glucuronate + Midazolam  (cytosol)
   Genes: 595495.5.2194_56.peg

116. Misonidazole Glucuronide beta-glucuronidase
   H2O + Misonidazole Glucuronide -> D-glucuronate + Misonidazole  (cytosol)
   Genes: 595495.5.2194_56.peg

117. Morphine 3-Glucuronide beta-glucuronidase
   H2O + Morphine 3-Glucuronide -> D-glucuronate + H+ + Morphine  (cytosol)
   Genes: 595495.5.2194_56.peg

118. Morphine 6-Glucuronide beta-glucuronidase
   H2O + Morphine 6-Glucuronide -> D-glucuronate + H+ + Morphine  (cytosol)
   Genes: 595495.5.2194_56.peg

119. Metronidazole Beta-D-Glucuronide beta-glucuronidase
   H2O + Metronidazole Beta-D-Glucuronide -> D-glucuronate + Metronidazole  (cytosol)
   Genes: 595495.5.2194_56.peg

120. Nisoldipine (M5) Glucuronide beta-glucuronidase
   H2O + Nisoldipine (M5) Glucuronide -> D-glucuronate + H+ + Nisoldipine (M5)  (cytosol)
   Genes: 595495.5.2194_56.peg

121. Norverapamil Glucuronide beta-glucuronidase
   H2O + H+ + Norverapamil Glucuronide -> D-glucuronate + Norverapamil  (cytosol)
   Genes: 595495.5.2194_56.peg

122. beta-glucuronidase reaction product export Norverapamil, periplasmatic
   Norverapamil [cytosol] -> Norverapamil [periplasm]

123. Nitrazepam Microbiota nitroreduction, periplasmatic
   3 H+ [periplasm] + 3 NADPH [cytosol] + Nitrazepam, Benzalin, Neozepam [periplasm] <-> 7-Amino Nitrozepam [periplasm] + 2 H2O [periplasm] + 3 NADP+ [cytosol]

124. N-Hydroxylated Phenacetin Glucuronide beta-glucuronidase
   N-Hydroxylated Phenacetin Glucuronide + H2O -> N-Hydroxylated Phenacetin + D-glucuronate  (cytosol)
   Genes: 595495.5.2194_56.peg

125. O-Desmethylepigalantamine Glucuronide beta-glucuronidase
   H2O + O-Desmethylepigalantamine Glucuronide -> D-glucuronate + O-Desmethylepigalantamine  (cytosol)
   Genes: 595495.5.2194_56.peg

126. O-Desmethylgalantamine Glucuronide beta-glucuronidase
   H2O + O-Desmethylgalantamine Glucuronide -> D-glucuronate + O-Desmethylgalantamine  (cytosol)
   Genes: 595495.5.2194_56.peg

127. Etravarine Monohydroxylated Glucuronide (M7) beta-glucuronidase
   H2O + Etravarine Monohydroxylated Glucuronide (M7) -> D-glucuronate + H+ + Etravarine Monohydroxylated (M1, M2, M3)  (cytosol)
   Genes: 595495.5.2194_56.peg

128. Phenobarbital O-Glucuronide beta-glucuronidase
   H2O + Phenobarbital O-Glucuronide -> D-glucuronate + P-Hydroxyphenobarbital  (cytosol)
   Genes: 595495.5.2194_56.peg

129. 3-(3-Hydroxyphenyl)Propionate Glucuronide beta-glucuronidase
   H2O + 3-(3-Hydroxyphenyl)Propionate Glucuronide -> D-glucuronate + p-hydroxyphenylpropionic acid  (cytosol)
   Genes: 595495.5.2194_56.peg

130. Phenacetin Glucuronide beta-glucuronidase
   H2O + Phenacetin Glucuronide -> N-Hydroxylated Phenacetin + D-glucuronate  (cytosol)
   Genes: 595495.5.2194_56.peg

131. Probenecid Acyl Beta-D-Glucuronide beta-glucuronidase
   H2O + Probenecid Acyl Beta-D-Glucuronide -> D-glucuronate + H+ + Probenecid  (cytosol)
   Genes: 595495.5.2194_56.peg

132. Prontosil Glucuronide beta-glucuronidase
   H2O + Prontosil Glucuronide -> D-glucuronate + Prontosil  (cytosol)
   Genes: 595495.5.2194_56.peg

133. Propranolol Glucuronide beta-glucuronidase
   H2O + Propranolol Glucuronide -> D-glucuronate + Propranolol  (cytosol)
   Genes: 595495.5.2194_56.peg

134. Paroxetine Mii Glucuronide beta-glucuronidase
   H2O + Paroxetine Mii Glucuronide -> D-glucuronate + H+ + Paroxetine Mii  (cytosol)
   Genes: 595495.5.2194_56.peg

135. Paroxetine Mi Glucuronide beta-glucuronidase
   H2O + Paroxetine Mi Glucuronide -> D-glucuronate + H+ + Paroxetine Mi  (cytosol)
   Genes: 595495.5.2194_56.peg

136. pitavastatin-glucuronide beta-glucuronidase
   2 H2O + pitavastatin-glucuronide -> 2 D-glucuronate + 2 H+ + pitavastatin  (cytosol)
   Genes: 595495.5.2194_56.peg

137. pravastatin glucuronide beta-glucuronidase
   H2O + pravastatin glucuronide -> D-glucuronate + pravastatin  (cytosol)
   Genes: 595495.5.2194_56.peg

138. Lactam N-Glucuronide Of R406 beta-glucuronidase
   H2O + Lactam N-Glucuronide Of R406 -> D-glucuronate + H+ + R406  (cytosol)
   Genes: 595495.5.2194_56.peg

139. Glucuronide R529 beta-glucuronidase
   H2O + Glucuronide R529 -> D-glucuronate + H+ + R529  (cytosol)
   Genes: 595495.5.2194_56.peg

140. Regorafenib-glucuronide beta-glucuronidase
   H2O + regorafenib-N-ß-glucuronide -> D-glucuronate + H+ + Regorafenib  (cytosol)
   Genes: 595495.5.2194_56.peg

141. Repaglinide Acyl-Beta-D-Glucuronide beta-glucuronidase
   H2O + Repaglinide Acyl-Beta-D-Glucuronide -> D-glucuronate + H+ + Repaglinide  (cytosol)
   Genes: 595495.5.2194_56.peg

142. SKF 104557 Carbamyl Glucuronide beta-glucuronidase
   H2O + SKF 104557 Carbamyl Glucuronide -> CO2 + D-glucuronate + H+ + SKF 104557 (N-Despropyl Ropinirole)  (cytosol)
   Genes: 595495.5.2194_56.peg

143. SKF 96990 Glucuronide beta-glucuronidase
   H2O + SKF 96990 Glucuronide -> D-glucuronate + SKF 96990  (cytosol)
   Genes: 595495.5.2194_56.peg

144. SKF 89124 Glucuronide beta-glucuronidase
   H2O + SKF 89124 Glucuronide -> D-glucuronate + Hydroxy Ropinirole  (cytosol)
   Genes: 595495.5.2194_56.peg

145. rosuvastatin-glucuronide beta-glucuronidase
   2 H2O + rosuvastatin-glucuronide -> 2 D-glucuronate + 2 H+ + rosuvastatin  (cytosol)
   Genes: 595495.5.2194_56.peg

146. R-6-Hydroxywarfarin Glucuronate beta-glucuronidase
   R-6-Hydroxywarfarin Glucuronate + H2O -> R-6-Hydroxywarfarin + D-glucuronate + 2 H+  (cytosol)
   Genes: 595495.5.2194_56.peg

147. R-7-Hydroxy Warfarin Glucuronate beta-glucuronidase
   R-7-Hydroxy Warfarin Glucuronate + H2O -> R-7-Hydroxywarfarin + D-glucuronate + 2 H+  (cytosol)
   Genes: 595495.5.2194_56.peg

148. R-8-Hydroxywarfarin Glucuronate beta-glucuronidase
   R-8-Hydroxywarfarin Glucuronate + H2O -> R-8-Hydroxywarfarin + D-glucuronate + 2 H+  (cytosol)
   Genes: 595495.5.2194_56.peg

149. SCH 488128 beta-glucuronidase
   H2O + SCH 488128 -> Ezetimibe + D-glucuronate  (cytosol)
   Genes: 595495.5.2194_56.peg

150. SCH 57871 Glucuronide beta-glucuronidase
   H2O + SCH 57871 Glucuronide -> D-glucuronate + SCH 57871  (cytosol)
   Genes: 595495.5.2194_56.peg

151. Selenate reductase (2-demethylmenaquinone), periplasmatic
   2-Demethylmenaquinol 8 [cytosol] + selenate [periplasm] -> 2-Demethylmenaquinone 8 [cytosol] + H2O [periplasm] + selenite [periplasm]

152. Selenate reductase (Menaquinol), periplasmatic
   Menaquinol 8 [cytosol] + selenate [periplasm] -> H2O [periplasm] + Menaquinone 8 [cytosol] + selenite [periplasm]

153. Nw 1689 Acyl Glucuronide beta-glucuronidase
   H2O + Nw 1689 Acyl Glucuronide -> D-glucuronate + H+ + Nw 1689 (N-Dealkylated Safinamide)  (cytosol)
   Genes: 595495.5.2194_56.peg

154. Sulfathiazole Glucuronide beta-glucuronidase
   H2O + Sulfathiazole Glucuronide -> D-glucuronate + Sulfathiazole  (cytosol)
   Genes: 595495.5.2194_56.peg

155. simvastatin-acyl-glucuronide beta-glucuronidase
   H2O + simvastatin-acyl-glucuronide -> D-glucuronate + H+ + simvastatin dihydroxy acid form  (cytosol)
   Genes: 595495.5.2194_56.peg

156. 2-Sulfamoylacetylphenol Glucuronide beta-glucuronidase
   H2O + 2-Sulfamoylacetylphenol Glucuronide -> D-glucuronate + H+ + 2-Sulfamoylacetylphenol  (cytosol)
   Genes: 595495.5.2194_56.peg

157. SN38 glucuronide beta-glucuronidase
   H2O + SN38 glucuronide -> D-glucuronate + H+ + SN-38  (cytosol)
   Genes: 595495.5.2194_56.peg

158. Sulfinpyrazone Glucuronide beta-glucuronidase
   H2O + Sulfinpyrazone Glucuronide -> D-glucuronate + Sulfinpyrazone  (cytosol)
   Genes: 595495.5.2194_56.peg

159. Sulfinpyrazone Sulfone Glucuronide beta-glucuronidase
   H2O + Sulfinpyrazone Sulfone Glucuronide -> D-glucuronate + Sulfinpyrazone Sulfone  (cytosol)
   Genes: 595495.5.2194_56.peg

160. Sitagliptin M3 (Ether Glucuronide Conjugate Of A Hydroxylated Derivative) beta-glucuronidase
   H2O + Sitagliptin M3 (Ether Glucuronide Conjugate Of A Hydroxylated Derivative) -> D-glucuronate + Sitagliptin  (cytosol)
   Genes: 595495.5.2194_56.peg

161. Sitagliptin M4 (N-Carbomyl Glucuronide Conjugate) beta-glucuronidase
   H2O + H+ + Sitagliptin M4 (N-Carbomyl Glucuronide Conjugate) -> CO2 + D-glucuronate + Sitagliptin  (cytosol)
   Genes: 595495.5.2194_56.peg

162. S-4-Hydroxywarfarin Glucuronate beta-glucuronidase
   S-4-Hydroxywarfarin Glucuronate + H2O -> S-4-Hydroxywarfarin + D-glucuronate + 2 H+  (cytosol)
   Genes: 595495.5.2194_56.peg

163. S-6-Hydroxywarfarin Glucuronate beta-glucuronidase
   S-6-Hydroxywarfarin Glucuronate + H2O -> S-6-Hydroxywarfarin + D-glucuronate + 2 H+  (cytosol)
   Genes: 595495.5.2194_56.peg

164. N-(2-Methyl-3-Chlorophenyl)-Anthranilic Acid beta-glucuronidase
   H2O + N-(2-Methyl-3-Chlorophenyl)-Anthranilic Acid -> D-glucuronate + H+ + Tolfenamic Acid  (cytosol)
   Genes: 595495.5.2194_56.peg

165. Troglitazone Glucuronide beta-glucuronidase
   H2O + Troglitazone Glucuronide -> D-glucuronate + Troglitazone  (cytosol)
   Genes: 595495.5.2194_56.peg

166. NAD(P) transhydrogenase, periplasmatic, EC 1.6.1.1
   2 H+ [periplasm] + NADH [cytosol] + NADP+ [cytosol] -> 2 H+ [cytosol] + NAD+ [cytosol] + NADPH [cytosol]

167. N-(2-Hydroxymethyl-3-Chlorophenyl)-Anthranilic Acid beta-glucuronidase
   H2O + N-(2-Hydroxymethyl-3-Chlorophenyl)-Anthranilic Acid -> D-glucuronate + H+ + Tolfenamic Acid 2  (cytosol)
   Genes: 595495.5.2194_56.peg

168. N-(2-Hydroxymethyl-3-Chloro-4-Hydroxyphenyl)-Anthranilic Acid beta-glucuronidase
   H2O + N-(2-Hydroxymethyl-3-Chloro-4-Hydroxyphenyl)-Anthranilic Acid -> D-glucuronate + H+ + Tolfenamic Acid 2A  (cytosol)
   Genes: 595495.5.2194_56.peg

169. N-(2-Formyl-3-Chlorophenyl) Anthranilic Acid beta-glucuronidase
   H2O + N-(2-Formyl-3-Chlorophenyl) Anthranilic Acid -> D-glucuronate + H+ + Tolfenamic Acid 3  (cytosol)
   Genes: 595495.5.2194_56.peg

170. Tolfenamic Acid M4A beta-glucuronidase
   H2O + Tolfenamic Acid M4A -> D-glucuronate + H+ + Tolfenamic Acid 1A  (cytosol)
   Genes: 595495.5.2194_56.peg

171. N-(2-Methyl-3- Chloro-4-Hydroxyphenyl)-Anthranilic Acid beta-glucuronidase
   H2O + N-(2-Methyl-3- Chloro-4-Hydroxyphenyl)-Anthranilic Acid -> D-glucuronate + H+ + Tolfenamic Acid 1A  (cytosol)
   Genes: 595495.5.2194_56.peg

172. Tolfenamic Acid M5A beta-glucuronidase
   H2O + Tolfenamic Acid M5A -> D-glucuronate + Tolfenamic Acid 1B  (cytosol)
   Genes: 595495.5.2194_56.peg

173. Tolfenamic Acid M5B beta-glucuronidase
   H2O + Tolfenamic Acid M5B -> D-glucuronate + N-(2-Methyl-3-Chloro-5-Hydroxyphenyl)-Anthranilic Acid  (cytosol)
   Genes: 595495.5.2194_56.peg

174. N-(2-Methyl-3-Chloro-5-Hydroxyphenyl)-Anthranilic Acid beta-glucuronidase
   H2O + N-(2-Methyl-3-Chloro-5-Hydroxyphenyl)-Anthranilic Acid -> D-glucuronate + H+ + Tolfenamic Acid 1B  (cytosol)
   Genes: 595495.5.2194_56.peg

175. N-(2-Carboxy-3-Chlorophenyl)-Anthranilic Acid beta-glucuronidase
   H2O + N-(2-Carboxy-3-Chlorophenyl)-Anthranilic Acid -> D-glucuronate + H+ + Tolfenamic Acid 4  (cytosol)
   Genes: 595495.5.2194_56.peg

176. N-(2-Methyl-3-Chloro-4-Metoxyphenyl)-Anthranilic Acid beta-glucuronidase
   H2O + N-(2-Methyl-3-Chloro-4-Metoxyphenyl)-Anthranilic Acid -> D-glucuronate + H+ + Tolfenamic Acid 1X  (cytosol)
   Genes: 595495.5.2194_56.peg

177. Telmisartan Glucuronide beta-glucuronidase
   H2O + Telmisartan Glucuronide -> D-glucuronate + H+ + Telmisartan  (cytosol)
   Genes: 595495.5.2194_56.peg

178. Tolcapone N-Acetyl Amino Glucuronide beta-glucuronidase
   H2O + Tolcapone N-Acetyl Amino Glucuronide -> D-glucuronate + Tolcapone N-Acetyl Amino Metabolite  (cytosol)
   Genes: 595495.5.2194_56.peg

179. Tolcapone Amine Glucuronide beta-glucuronidase
   H2O + Tolcapone Amine Glucuronide -> D-glucuronate + Tolcapone Amine Derivative  (cytosol)
   Genes: 595495.5.2194_56.peg

180. Tolcapone 3-Beta-D-Glucuronide beta-glucuronidase
   H2O + Tolcapone 3-Beta-D-Glucuronide -> D-glucuronate + Tolcapone  (cytosol)
   Genes: 595495.5.2194_56.peg

181. Tempol 1-O-Glucuronide And 4-O-Glucoside beta-glucuronidase
   H2O + Tempol 1-O-Glucuronide And 4-O-Glucoside -> D-glucuronate + H+ + Tempol 4-O-Glucoside  (cytosol)
   Genes: 595495.5.2194_56.peg

182. Tempol 4-O-Glucuronide beta-glucuronidase
   H2O + Tempol 4-O-Glucuronide -> D-glucuronate + H+ + Tempol Hydroxylamine  (cytosol)
   Genes: 595495.5.2194_56.peg

183. thiomethyl-sulphoxide-acetaminophen-glucuronide beta-glucuronidase
   H2O + thiomethyl-sulphoxide-acetaminophen-glucuronide -> D-glucuronate + thiomethyl-sulphoxide-conjugate-acetaminophen  (cytosol)
   Genes: 595495.5.2194_56.peg

184. Eltrombopag M3 (Glucuronide Conjugate) beta-glucuronidase
   2 S-Adenosyl-L-homocysteine + Eltrombopag M3 (Glucuronide Conjugate) + 4 H+ + 2 NADH -> 2 S-Adenosyl-L-methionine + D-glucuronate + 2 NAD+ + Sb-611855 (Intermediate Of M3)  (cytosol)
   Genes: 595495.5.2194_56.peg

185. glucuronide-conjugate of 3-methoxy-acetaminophen beta-glucuronidase
   S-Adenosyl-L-methionine + glucuronide-conjugate of 3-methoxy-acetaminophen + H2O -> 3-methoxy-acetaminophen + S-Adenosyl-L-homocysteine + D-glucuronate + H+  (cytosol)
   Genes: 595495.5.2194_56.peg